Gut microbiome atlas model msp_0540: Benzoate degradation
Organism: [Clostridium] sp. CAG:448 (metagenomic species pangenome msp_0540)
8 reactions.
The model file names no subsystems; reactions are grouped by the subsystem or pathway that their identifiers have in BiGG, VMH, KEGG or MetaCyc, so a group may be only a fragment of its pathway.

- NADPH + O2 + H+ + 4-Hydroxybenzoate => H2O + NADP + Protocatechuate in the cytosol. 4-hydroxybenzoate,NADH:oxygen oxidoreductase (3-hydroxylating) (EC 1.14.13.2, 1.14.13.33), no gene assigned.
- O2 + Protocatechuate => 2 H+ + 3-Carboxy-cis,cis-muconate in the cytosol. Protocatechuate:oxygen 3,4-oxidoreductase (decyclizing) (EC 1.13.11.3), no gene assigned.
- 4-Carboxymuconolactone <=> H+ + 3-Carboxy-cis,cis-muconate in the cytosol. 2-Carboxy-2,5-dihydro-5-oxofuran-2-acetate lyase (decyclizing) (EC 5.5.1.2), no gene assigned.
- H+ + 4-Carboxymuconolactone <=> CO2 + 3-oxoadipate-enol-lactone in the cytosol. 4-Carboxymuconolactone carboxy-lyase (EC 4.1.1.44), no gene assigned.
- H2O + 3-oxoadipate-enol-lactone => H+ + 3-Oxoadipate in the cytosol. 4-Carboxymethylbut-3-en-4-olide enol-lactonohydrolase (EC 3.1.1.24), no gene assigned.
- Succinyl-CoA + 3-Oxoadipate <=> Succinate + 3-Oxoadipyl-CoA in the cytosol. Succinyl-CoA:3-oxoadipate CoA-transferase (EC 2.8.3.6), no gene assigned.
- NAD + 2-Hydroxy-2-hydropyrone-4,6-dicarboxylate => NADH + H+ + 2-Pyrone-4,6-dicarboxylate in the cytosol. 2-Hydroxy-2-hydropyrone-4,6-dicarboxylate:NAD+ 6-oxidoreductase (EC 1.2.1.45), no gene assigned.
- NADP + 2-Hydroxy-2-hydropyrone-4,6-dicarboxylate <=> NADPH + H+ + 2-Pyrone-4,6-dicarboxylate in the cytosol. 2-Hydroxy-2-hydropyrone-4,6-dicarboxylate:NADP+ 6-oxidoreductase (EC 1.2.1.45), no gene assigned.